AGORA2 Exiguobacterium nov ERR2221364: Glycerophospholipid metabolism (part 2 of 2)
Organism: Exiguobacterium nov ERR2221364
184 reactions and 29 genes.

93. anteisoheptadecanoyl-CDPdiacylglycerol-serine O-phosphatidyltransferase, EC 2.7.8.8
   CDP-1,2-dianteisoheptadecanoylglycerol (14-methyl-hexadecanoyl, anteiso-C17) + L-serine -> CMP + H+ + Phosphatidylserine (14-methyl-hexadecanoyl, anteiso-C17)  (cytosol)
   Genes: ERR2221364.contigs.RAST.CDS.1340
   MetaNetX MNXR28684

94. anteisoheptadecanoyl-phosphatidylserine decarboxylase, EC 4.1.1.65
   H+ + Phosphatidylserine (14-methyl-hexadecanoyl, anteiso-C17) -> CO2 + Phosphatidylethanolamine (14-methyl-hexadecanoyl, anteiso-C17)  (cytosol)
   Genes: ERR2221364.contigs.RAST.CDS.1357
   MetaNetX MNXR28690

95. isotetradecanoyl-glycerol-3-phosphate O-acyltransferase, EC 2.3.1.15
   Glycerol 3-phosphate + H+ + fa1coa,Iso-C14:0 CoA Isotetradecanoyl-CoA -> 1-isotetradecanoyl-sn-glycerol 3-phosphate (12-methyl-tridecanoyl, iso-C14) + CoA  (cytosol)
   Genes: ERR2221364.contigs.RAST.CDS.736 and ERR2221364.contigs.RAST.CDS.3121
   MetaNetX MNXR28664

96. isotetradecanoyl-1-acylglycerol-3-phosphate O-acyltransferase, EC 2.3.1.51
   1-isotetradecanoyl-sn-glycerol 3-phosphate (12-methyl-tridecanoyl, iso-C14) + fa1coa,Iso-C14:0 CoA Isotetradecanoyl-CoA -> CoA + H+ + 1,2-diisotetradecanoyl-sn-glycerol 3-phosphate (12-methyl-tridecanoyl, iso-C14)  (cytosol)
   Genes: ERR2221364.contigs.RAST.CDS.3225 or ERR2221364.contigs.RAST.CDS.878
   MetaNetX MNXR28673

97. isotetradecanoyl-phosphatidate cytidylyltransferase, EC 2.7.7.41
   CTP + H+ + 1,2-diisotetradecanoyl-sn-glycerol 3-phosphate (12-methyl-tridecanoyl, iso-C14) -> CDP-1,2-diisotetradecanoylglycerol (12-methyl-tridecanoyl, iso-C14) + Diphosphate  (cytosol)
   Genes: ERR2221364.contigs.RAST.CDS.3185
   MetaNetX MNXR80503

98. isotetradecanoyl-CDPdiacylglycerolsn-glycerol-3-phosphate 3-phosphatidyltransferase, EC 2.7.8.5
   CDP-1,2-diisotetradecanoylglycerol (12-methyl-tridecanoyl, iso-C14) + Glycerol 3-phosphate -> CMP + H+ + Phosphatidylglycerophosphate (12-methyltridecanoyl, iso-C14)  (cytosol)
   Genes: ERR2221364.contigs.RAST.CDS.2270
   MetaNetX MNXR28718

99. isotetradecanoyl-Phosphatidylglycerophosphate phosphohydrolase, EC 3.1.3.27
   H2O + Phosphatidylglycerophosphate (12-methyltridecanoyl, iso-C14) -> Phosphatidylglycerol (12-methyltridecanoyl, iso-C14) + phosphate  (cytosol)
   Genes: ERR2221364.contigs.RAST.CDS.2996
   MetaNetX MNXR28724

100. isotetradecanoyl-CDPdiacylglycerol-serine O-phosphatidyltransferase, EC 2.7.8.8
   CDP-1,2-diisotetradecanoylglycerol (12-methyl-tridecanoyl, iso-C14) + L-serine -> CMP + H+ + Phosphatidylserine (12-methyl-tridecanoyl, iso-C14)  (cytosol)
   Genes: ERR2221364.contigs.RAST.CDS.1340
   MetaNetX MNXR28685

101. isotetradecanoyl-phosphatidylserine decarboxylase, EC 4.1.1.65
   H+ + Phosphatidylserine (12-methyl-tridecanoyl, iso-C14) -> CO2 + Phosphatidylethanolamine (12-methyl-tridecanoyl, iso-C14)  (cytosol)
   Genes: ERR2221364.contigs.RAST.CDS.1357
   MetaNetX MNXR28691

102. isopentadecanoyl-glycerol-3-phosphate O-acyltransferase, EC 2.3.1.15
   Glycerol 3-phosphate + H+ + fa3coa,Iso-C15:0 CoA Isopentadecanoyl-CoA -> 1-isopentadecanoyl-sn-glycerol 3-phosphate (13-methyl-tetradecanoyl, iso-C15) + CoA  (cytosol)
   Genes: ERR2221364.contigs.RAST.CDS.3121 and ERR2221364.contigs.RAST.CDS.736
   MetaNetX MNXR28665

103. isopentadecanoyl-1-acylglycerol-3-phosphate O-acyltransferase, EC 2.3.1.51
   1-isopentadecanoyl-sn-glycerol 3-phosphate (13-methyl-tetradecanoyl, iso-C15) + fa3coa,Iso-C15:0 CoA Isopentadecanoyl-CoA -> CoA + H+ + 1,2-diisopentadecanoyl-sn-glycerol 3-phosphate (13-methyl-tetradecanoyl, iso-C15)  (cytosol)
   Genes: ERR2221364.contigs.RAST.CDS.3225 or ERR2221364.contigs.RAST.CDS.878
   MetaNetX MNXR28674

104. isopentadecanoyl-phosphatidate cytidylyltransferase, EC 2.7.7.41
   CTP + H+ + 1,2-diisopentadecanoyl-sn-glycerol 3-phosphate (13-methyl-tetradecanoyl, iso-C15) -> CDP-1,2-diisopentadecanoylglycerol (13-methyl-tetradecanoyl, iso-C15) + Diphosphate  (cytosol)
   Genes: ERR2221364.contigs.RAST.CDS.3185
   MetaNetX MNXR80504

105. isopentadecanoyl-CDPdiacylglycerolsn-glycerol-3-phosphate 3-phosphatidyltransferase, EC 2.7.8.5
   CDP-1,2-diisopentadecanoylglycerol (13-methyl-tetradecanoyl, iso-C15) + Glycerol 3-phosphate -> CMP + H+ + Phosphatidylglycerophosphate (13-methyltetradecanoyl, iso-C15)  (cytosol)
   Genes: ERR2221364.contigs.RAST.CDS.2270
   MetaNetX MNXR28719

106. isopentadecanoyl-Phosphatidylglycerophosphate phosphohydrolase, EC 3.1.3.27
   H2O + Phosphatidylglycerophosphate (13-methyltetradecanoyl, iso-C15) -> Phosphatidylglycerol (13-methyltetradecanoyl, iso-C15) + phosphate  (cytosol)
   Genes: ERR2221364.contigs.RAST.CDS.2996
   MetaNetX MNXR28725

107. isopentadecanoyl-CDPdiacylglycerol-serine O-phosphatidyltransferase, EC 2.7.8.8
   CDP-1,2-diisopentadecanoylglycerol (13-methyl-tetradecanoyl, iso-C15) + L-serine -> CMP + H+ + Phosphatidylserine (13-methyl-tetradecanoyl, iso-C15)  (cytosol)
   Genes: ERR2221364.contigs.RAST.CDS.1340
   MetaNetX MNXR28686

108. isopentadecanoyl-phosphatidylserine decarboxylase, EC 4.1.1.65
   H+ + Phosphatidylserine (13-methyl-tetradecanoyl, iso-C15) -> CO2 + Phosphatidylethanolamine (13-methyl-tetradecanoyl, iso-C15)  (cytosol)
   Genes: ERR2221364.contigs.RAST.CDS.1357
   MetaNetX MNXR28692

109. isohexadecanoyl-glycerol-3-phosphate O-acyltransferase, EC 2.3.1.15
   Glycerol 3-phosphate + H+ + fa6coa,Iso-C16:0 CoA Isohexadecanoyl-CoA -> 1-isohexadecanoyl-sn-glycerol 3-phosphate (14-methyl-pentadecanoyl, iso-C16) + CoA  (cytosol)
   Genes: ERR2221364.contigs.RAST.CDS.736 and ERR2221364.contigs.RAST.CDS.3121
   MetaNetX MNXR28667

110. isohexadecanoyl-1-acylglycerol-3-phosphate O-acyltransferase, EC 2.3.1.51
   1-isohexadecanoyl-sn-glycerol 3-phosphate (14-methyl-pentadecanoyl, iso-C16) + fa6coa,Iso-C16:0 CoA Isohexadecanoyl-CoA -> CoA + H+ + 1,2-diisohexadecanoyl-sn-glycerol 3-phosphate (14-methyl-pentadecanoyl, iso-C16)  (cytosol)
   Genes: ERR2221364.contigs.RAST.CDS.878 or ERR2221364.contigs.RAST.CDS.3225
   MetaNetX MNXR28676

111. isohexadecanoyl-phosphatidate cytidylyltransferase, EC 2.7.7.41
   CTP + H+ + 1,2-diisohexadecanoyl-sn-glycerol 3-phosphate (14-methyl-pentadecanoyl, iso-C16) -> CDP-1,2-diisohexadecanoylglycerol (14-methyl-pentadecanoyl, iso-C16) + Diphosphate  (cytosol)
   Genes: ERR2221364.contigs.RAST.CDS.3185
   MetaNetX MNXR80506

112. isohexadecanoyl-CDPdiacylglycerolsn-glycerol-3-phosphate 3-phosphatidyltransferase, EC 2.7.8.5
   CDP-1,2-diisohexadecanoylglycerol (14-methyl-pentadecanoyl, iso-C16) + Glycerol 3-phosphate -> CMP + H+ + Phosphatidylglycerophosphate (14-methylpentadecanoyl, iso-C16)  (cytosol)
   Genes: ERR2221364.contigs.RAST.CDS.2270
   MetaNetX MNXR28721

113. isohexadecanoyl-Phosphatidylglycerophosphate phosphohydrolase, EC 3.1.3.27
   H2O + Phosphatidylglycerophosphate (14-methylpentadecanoyl, iso-C16) -> Phosphatidylglycerol (14-methylpentadecanoyl, iso-C16) + phosphate  (cytosol)
   Genes: ERR2221364.contigs.RAST.CDS.2996
   MetaNetX MNXR28727

114. isohexadecanoyl-CDPdiacylglycerol-serine O-phosphatidyltransferase, EC 2.7.8.8
   CDP-1,2-diisohexadecanoylglycerol (14-methyl-pentadecanoyl, iso-C16) + L-serine -> CMP + H+ + Phosphatidylserine (14-methyl-pentadecanoyl, iso-C16)  (cytosol)
   Genes: ERR2221364.contigs.RAST.CDS.1340
   MetaNetX MNXR28688

115. isohexadecanoyl-phosphatidylserine decarboxylase, EC 4.1.1.65
   H+ + Phosphatidylserine (14-methyl-pentadecanoyl, iso-C16) -> CO2 + Phosphatidylethanolamine (14-methyl-pentadecanoyl, iso-C16)  (cytosol)
   Genes: ERR2221364.contigs.RAST.CDS.1357
   MetaNetX MNXR28694

116. isoheptadecanoyl-glycerol-3-phosphate O-acyltransferase, EC 2.3.1.15
   Glycerol 3-phosphate + fa11coa, Iso-C17:0 CoA Isoheptadecanoyl-CoA -> 1-isoheptadecanoyl-sn-glycerol 3-phosphate (15-methyl-hexadecanoyl, iso-C17) + CoA  (cytosol)
   Genes: ERR2221364.contigs.RAST.CDS.3121 and ERR2221364.contigs.RAST.CDS.736
   MetaNetX MNXR28662

117. isoheptadecanoyl-1-acylglycerol-3-phosphate O-acyltransferase, EC 2.3.1.51
   1-isoheptadecanoyl-sn-glycerol 3-phosphate (15-methyl-hexadecanoyl, iso-C17) + fa11coa, Iso-C17:0 CoA Isoheptadecanoyl-CoA -> CoA + 1,2-diisoheptadecanoyl-sn-glycerol 3-phosphate (15-methyl-hexadecanoyl, iso-C17)  (cytosol)
   Genes: ERR2221364.contigs.RAST.CDS.878 or ERR2221364.contigs.RAST.CDS.3225
   MetaNetX MNXR28672

118. isoheptadecanoyl-phosphatidate cytidylyltransferase, EC 2.7.7.41
   CTP + H+ + 1,2-diisoheptadecanoyl-sn-glycerol 3-phosphate (15-methyl-hexadecanoyl, iso-C17) -> CDP-1,2-diisoheptadecanoylglycerol (15-methyl-hexadecanoyl, iso-C17) + Diphosphate  (cytosol)
   Genes: ERR2221364.contigs.RAST.CDS.3185
   MetaNetX MNXR80501

119. isoheptadecanoyl-CDPdiacylglycerolsn-glycerol-3-phosphate 3-phosphatidyltransferase, EC 2.7.8.5
   CDP-1,2-diisoheptadecanoylglycerol (15-methyl-hexadecanoyl, iso-C17) + Glycerol 3-phosphate -> CMP + H+ + Phosphatidylglycerophosphate (15-methyl-hexadecanoyl, iso-C17)  (cytosol)
   Genes: ERR2221364.contigs.RAST.CDS.2270
   MetaNetX MNXR28716

120. isoheptadecanoyl-Phosphatidylglycerophosphate phosphohydrolase, EC 3.1.3.27
   H2O + Phosphatidylglycerophosphate (15-methyl-hexadecanoyl, iso-C17) -> Phosphatidylglycerol (15-methyl-hexadecanoyl, iso-C17) + phosphate  (cytosol)
   Genes: ERR2221364.contigs.RAST.CDS.2996
   MetaNetX MNXR28722

121. isoheptadecanoyl-CDPdiacylglycerol-serine O-phosphatidyltransferase, EC 2.7.8.8
   CDP-1,2-diisoheptadecanoylglycerol (15-methyl-hexadecanoyl, iso-C17) + L-serine -> CMP + H+ + Phosphatidylserine (15-methyl-hexadecanoyl, iso-C17)  (cytosol)
   Genes: ERR2221364.contigs.RAST.CDS.1340
   MetaNetX MNXR28683

122. isoheptadecanoyl-phosphatidylserine decarboxylase, EC 4.1.1.65
   H+ + Phosphatidylserine (15-methyl-hexadecanoyl, iso-C17) -> CO2 + Phosphatidylethanolamine (15-methyl-hexadecanoyl, iso-C17)  (cytosol)
   Genes: ERR2221364.contigs.RAST.CDS.1357
   MetaNetX MNXR28689

123. glycerol-3-phosphate cytidylyltransferase, EC 2.7.7.39
   CTP + Glycerol 3-phosphate + H+ -> CDPglycerol + Diphosphate  (cytosol)
   Genes: ERR2221364.contigs.RAST.CDS.857
   MetaNetX MNXR99874

124. Glycerol-3-Phosphate Dehydrogenase (NAD), EC 1.1.1.94
   Glycerol 3-phosphate + NAD+ <-> Dihydroxyacetone phosphate + H+ + NADH  (cytosol)
   Genes: ERR2221364.contigs.RAST.CDS.3228
   MetaNetX MNXR2438

125. Alkaline Phosphatase, EC 3.1.3.1
   Dihydroxyacetone phosphate + H2O -> glycerone + phosphate  (cytosol)
   Genes: ERR2221364.contigs.RAST.CDS.2382 or ERR2221364.contigs.RAST.CDS.597
   MetaNetX MNXR662

126. glycerol-3-phosphate dehydrogenase (NADP), EC 1.1.1.94
   Glycerol 3-phosphate + NADP+ -> Dihydroxyacetone phosphate + H+ + NADPH  (cytosol)
   Genes: ERR2221364.contigs.RAST.CDS.3228
   Rhea 11099; KEGG R00844; MetaNetX MNXR99877

127. glycerol-3-phosphate dehydrogenase (ubiquinone-8), EC 1.1.99.5
   Glycerol 3-phosphate + Ubiquinone-8 -> Dihydroxyacetone phosphate + Ubiquinol-8  (cytosol)
   Genes: ERR2221364.contigs.RAST.CDS.1133 or ERR2221364.contigs.RAST.CDS.1314
   MetaNetX MNXR69074

128. glycerol-3-phosphate dehydrogenase (menaquinone-8), EC 1.1.99.5
   Glycerol 3-phosphate + Menaquinone 8 -> Dihydroxyacetone phosphate + Menaquinol 8  (cytosol)
   Genes: ERR2221364.contigs.RAST.CDS.1133 or ERR2221364.contigs.RAST.CDS.1314
   MetaNetX MNXR26706

129. glycerol-3-phosphate dehydrogenase (demethylmenaquinone-8), EC 1.1.99.5
   2-Demethylmenaquinone 8 + Glycerol 3-phosphate -> 2-Demethylmenaquinol 8 + Dihydroxyacetone phosphate  (cytosol)
   Genes: ERR2221364.contigs.RAST.CDS.1314 or ERR2221364.contigs.RAST.CDS.1133
   MetaNetX MNXR69075

130. glycerol 3 phosphate dehydrogenase FAD irreversible
   FAD + Glycerol 3-phosphate -> Dihydroxyacetone phosphate + FADH2  (cytosol)
   Genes: ERR2221364.contigs.RAST.CDS.1133 or ERR2221364.contigs.RAST.CDS.1314

131. Phosphatidylserine syntase (n-C14:0), EC 2.7.8.8
   CDP-1,2-ditetradecanoylglycerol + L-serine -> CMP + H+ + phosphatidylserine (ditetradecanoyl, n-C14:0)  (cytosol)
   Genes: ERR2221364.contigs.RAST.CDS.1340
   MetaNetX MNXR69813

132. Phosphatidylserine decarboxylase (n-C14:0), EC 4.1.1.65
   H+ + phosphatidylserine (ditetradecanoyl, n-C14:0) -> CO2 + phosphatidylethanolamine (ditetradecanoyl, n-C14:0)  (cytosol)
   Genes: ERR2221364.contigs.RAST.CDS.1357
   MetaNetX MNXR69802

133. apolipoprotein N acyl transferase, EC 2.3.1.-
   Acetyl-CoA + H2O + 2,3,4,5-Tetrahydrodipicolinate <-> N Acetyl L 2 amino 6 oxopimelate + CoA  (cytosol)
   Genes: ERR2221364.contigs.RAST.CDS.2572
   MetaNetX MNXR7835

134. diacylglycerol kinase (n-C12:0), EC 2.7.1.107
   1,2-Diacyl-sn-glycerol (didodecanoyl, n-C12:0) + ATP -> ADP + H+ + 1,2-didodecanoyl-sn-glycerol 3-phosphate  (cytosol)
   Genes: ERR2221364.contigs.RAST.CDS.1420
   MetaNetX MNXR94179

135. diacylglycerol kinase (n-C14:0), EC 2.7.1.107
   1,2-Diacyl-sn-glycerol (ditetradecanoyl, n-C14:0) + ATP -> ADP + H+ + 1,2-ditetradecanoyl-sn-glycerol 3-phosphate  (cytosol)
   Genes: ERR2221364.contigs.RAST.CDS.1420
   MetaNetX MNXR94180

136. diacylglycerol kinase (n-C14:1), EC 2.7.1.107
   1,2-Diacyl-sn-glycerol (ditetradec-7-enoyl, n-C14:1) + ATP -> ADP + H+ + 1,2-ditetradec-7-enoyl-sn-glycerol 3-phosphate  (cytosol)
   Genes: ERR2221364.contigs.RAST.CDS.1420
   MetaNetX MNXR94181

137. diacylglycerol kinase (n-C16:0), EC 2.7.1.107
   1,2-Diacyl-sn-glycerol (dihexadecanoyl, n-C16:0) + ATP -> ADP + H+ + 1,2-dihexadecanoyl-sn-glycerol 3-phosphate  (cytosol)
   Genes: ERR2221364.contigs.RAST.CDS.1420
   MetaNetX MNXR82117

138. diacylglycerol kinase (n-C16:1), EC 2.7.1.107
   1,2-Diacyl-sn-glycerol (dihexadec-9-enoyl, n-C16:1) + ATP -> ADP + H+ + 1,2-dihexadec-9-enoyl-sn-glycerol 3-phosphate  (cytosol)
   Genes: ERR2221364.contigs.RAST.CDS.1420
   MetaNetX MNXR94182

139. diacylglycerol kinase (n-C18:0), EC 2.7.1.107
   1,2-Diacyl-sn-glycerol (dioctadecanoyl, n-C18:0) + ATP -> ADP + H+ + 1,2-dioctadecanoyl-sn-glycerol 3-phosphate  (cytosol)
   Genes: ERR2221364.contigs.RAST.CDS.1420
   MetaNetX MNXR94183

140. diacylglycerol kinase (n-C18:1), EC 2.7.1.107
   1,2-Diacyl-sn-glycerol (dioctadec-11-enoyl, n-C18:1) + ATP -> ADP + H+ + 1,2-dioctadec-11-enoyl-sn-glycerol 3-phosphate  (cytosol)
   Genes: ERR2221364.contigs.RAST.CDS.1420
   MetaNetX MNXR94184

141. Glycerophosphodiester Phosphodiesterase (Glycerophosphocholine), EC 3.1.4.2, 3.1.4.46
   sn-Glycero-3-phosphocholine + H2O -> Choline + Glycerol 3-phosphate + H+  (cytosol)
   Genes: ERR2221364.contigs.RAST.CDS.1249 or ERR2221364.contigs.RAST.CDS.3325
   Rhea 16064; KEGG R01030; MetaNetX MNXR100410

142. anteisoheptadecanoyl-Diacylglycerol kinase, EC 2.7.1.107
   1,2-Dianteisoheptadecanoyl-sn-glycerol + ATP -> ADP + H+ + 1,2-dianteisoheptadecanoyl-sn-glycerol 3-phosphate (14-methyl-hexadecanoyl, anteiso-C17)  (cytosol)
   Genes: ERR2221364.contigs.RAST.CDS.1420
   MetaNetX MNXR28711

143. anteisopentadecanoyl-Diacylglycerol kinase, EC 2.7.1.107
   1,2-Dianteisopentadecanoyl-sn-glycerol + ATP -> ADP + H+ + 1,2-dianteisopentadecanoyl-sn-glycerol 3-phosphate (12-methyl-tetradecanoyl, anteiso-C15)  (cytosol)
   Genes: ERR2221364.contigs.RAST.CDS.1420
   MetaNetX MNXR28714

144. isoheptadecanoyl-Diacylglycerol kinase, EC 2.7.1.107
   1,2-Diisoheptadecanoyl-sn-glycerol + ATP -> ADP + H+ + 1,2-diisoheptadecanoyl-sn-glycerol 3-phosphate (15-methyl-hexadecanoyl, iso-C17)  (cytosol)
   Genes: ERR2221364.contigs.RAST.CDS.1420
   MetaNetX MNXR28710

145. isohexadecanoyl-Diacylglycerol kinase, EC 2.7.1.107
   1,2-Diisohexadecanoyl-sn-glycerol + ATP -> ADP + H+ + 1,2-diisohexadecanoyl-sn-glycerol 3-phosphate (14-methyl-pentadecanoyl, iso-C16)  (cytosol)
   Genes: ERR2221364.contigs.RAST.CDS.1420
   MetaNetX MNXR28715

146. isopentadecanoyl-Diacylglycerol kinase, EC 2.7.1.107
   1,2-Diisopentadecanoyl-sn-glycerol + ATP -> ADP + H+ + 1,2-diisopentadecanoyl-sn-glycerol 3-phosphate (13-methyl-tetradecanoyl, iso-C15)  (cytosol)
   Genes: ERR2221364.contigs.RAST.CDS.1420
   MetaNetX MNXR28713

147. isotetradecanoyl-Diacylglycerol kinase, EC 2.7.1.107
   1,2-Diisotetradecanoyl-sn-glycerol + ATP -> ADP + H+ + 1,2-diisotetradecanoyl-sn-glycerol 3-phosphate (12-methyl-tridecanoyl, iso-C14)  (cytosol)
   Genes: ERR2221364.contigs.RAST.CDS.1420
   MetaNetX MNXR28712

148. Lysophospholipase L1 (2-acylglycerophosphoethanolamine, n-C12:0), EC 3.1.1.5
   1-Acyl-sn-glycero-3-phosphoethanolamine (n-C12:0) + H2O -> laurate + sn-Glycero-3-phosphoethanolamine + H+  (cytosol)
   Genes: ERR2221364.contigs.RAST.CDS.2485
   MetaNetX MNXR94194

149. Glycerophosphodiester phosphodiesterase (Glycerophosphoethanolamine), EC 3.1.4.46
   sn-Glycero-3-phosphoethanolamine + H2O -> Ethanolamine + Glycerol 3-phosphate + H+  (cytosol)
   Genes: ERR2221364.contigs.RAST.CDS.1249 or ERR2221364.contigs.RAST.CDS.3325
   MetaNetX MNXR2803

150. Lysophospholipase L1 (2-acylglycerophosphoethanolamine, n-C14:0), EC 3.1.1.5
   1-Acyl-sn-glycero-3-phosphoethanolamine (n-C14:0) + H2O -> sn-Glycero-3-phosphoethanolamine + H+ + tetradecanoate (n-C14:0)  (cytosol)
   Genes: ERR2221364.contigs.RAST.CDS.2485
   MetaNetX MNXR3277

151. Lysophospholipase L1 (2-acylglycerophosphoethanolamine, n-C14:1), EC 3.1.1.5
   1-Acyl-sn-glycero-3-phosphoethanolamine (n-C14:1) + H2O -> sn-Glycero-3-phosphoethanolamine + H+ + tetradecenoate (n-C14:1)  (cytosol)
   Genes: ERR2221364.contigs.RAST.CDS.2485
   MetaNetX MNXR94195

152. Lysophospholipase L1 (2-acylglycerophosphoethanolamine, n-C16:0), EC 3.1.1.5
   1-Acyl-sn-glycero-3-phosphoethanolamine (n-C16:0) + H2O -> sn-Glycero-3-phosphoethanolamine + H+ + Hexadecanoate (n-C16:0)  (cytosol)
   Genes: ERR2221364.contigs.RAST.CDS.2485
   MetaNetX MNXR3279

153. Lysophospholipase L1 (2-acylglycerophosphoethanolamine, n-C16:1), EC 3.1.1.5
   1-Acyl-sn-glycero-3-phosphoethanolamine (n-C16:1) + H2O -> sn-Glycero-3-phosphoethanolamine + H+ + Hexadecenoate (n-C16:1)  (cytosol)
   Genes: ERR2221364.contigs.RAST.CDS.2485
   MetaNetX MNXR94196

154. Lysophospholipase L1 (2-acylglycerophosphoethanolamine, n-C18:0), EC 3.1.1.5
   1-Acyl-sn-glycero-3-phosphoethanolamine (n-C18:0) + H2O -> sn-Glycero-3-phosphoethanolamine + H+ + octadecanoate (n-C18:0)  (cytosol)
   Genes: ERR2221364.contigs.RAST.CDS.2485
   MetaNetX MNXR80382

155. Lysophospholipase L1 (2-acylglycerophosphoethanolamine, n-C18:1), EC 3.1.1.5
   1-Acyl-sn-glycero-3-phosphoethanolamine (n-C18:1) + H2O -> sn-Glycero-3-phosphoethanolamine + H+ + octadecenoate (n-C18:1)  (cytosol)
   Genes: ERR2221364.contigs.RAST.CDS.2485
   MetaNetX MNXR80383

156. Lysophospholipase L1 (2-acylglycerophosphoglycerol, n-C12:0), EC 3.1.1.5
   1-Acyl-sn-glycero-3-phosphoglycerol (n-C12:0) + H2O -> laurate + Glycerophosphoglycerol + H+  (cytosol)
   Genes: ERR2221364.contigs.RAST.CDS.2485
   MetaNetX MNXR94197

157. Glycerophosphodiester phosphodiesterase (Glycerophosphoglycerol), EC 3.1.4.46
   Glycerophosphoglycerol + H2O -> Glycerol 3-phosphate + Glycerol + H+  (cytosol)
   Genes: ERR2221364.contigs.RAST.CDS.1249 or ERR2221364.contigs.RAST.CDS.3325
   MetaNetX MNXR69183

158. Lysophospholipase L1 (2-acylglycerophosphoglycerol, n-C14:0), EC 3.1.1.5
   1-Acyl-sn-glycero-3-phosphoglycerol (n-C14:0) + H2O -> Glycerophosphoglycerol + H+ + tetradecanoate (n-C14:0)  (cytosol)
   Genes: ERR2221364.contigs.RAST.CDS.2485
   MetaNetX MNXR94198

159. Lysophospholipase L1 (2-acylglycerophosphoglycerol, n-C14:1), EC 3.1.1.5
   1-Acyl-sn-glycero-3-phosphoglycerol (n-C14:1) + H2O -> Glycerophosphoglycerol + H+ + tetradecenoate (n-C14:1)  (cytosol)
   Genes: ERR2221364.contigs.RAST.CDS.2485
   MetaNetX MNXR94199

160. Lysophospholipase L1 (2-acylglycerophosphoglycerol, n-C16:0), EC 3.1.1.5
   1-Acyl-sn-glycero-3-phosphoglycerol (n-C16:0) + H2O -> Glycerophosphoglycerol + H+ + Hexadecanoate (n-C16:0)  (cytosol)
   Genes: ERR2221364.contigs.RAST.CDS.2485
   MetaNetX MNXR94200

161. Lysophospholipase L1 (2-acylglycerophosphoglycerol, n-C16:1), EC 3.1.1.5
   1-Acyl-sn-glycero-3-phosphoglycerol (n-C16:1) + H2O -> Glycerophosphoglycerol + H+ + Hexadecenoate (n-C16:1)  (cytosol)
   Genes: ERR2221364.contigs.RAST.CDS.2485
   MetaNetX MNXR94201

162. Lysophospholipase L1 (2-acylglycerophosphoglycerol, n-C18:0), EC 3.1.1.5
   1-Acyl-sn-glycero-3-phosphoglycerol (n-C18:0) + H2O -> Glycerophosphoglycerol + H+ + octadecanoate (n-C18:0)  (cytosol)
   Genes: ERR2221364.contigs.RAST.CDS.2485
   MetaNetX MNXR94202

163. Lysophospholipase L1 (2-acylglycerophosphoglycerol, n-C18:1), EC 3.1.1.5
   1-Acyl-sn-glycero-3-phosphoglycerol (n-C18:1) + H2O -> Glycerophosphoglycerol + H+ + octadecenoate (n-C18:1)  (cytosol)
   Genes: ERR2221364.contigs.RAST.CDS.2485
   MetaNetX MNXR69346

164. Lysophospholipase L2 (2-acylglycerophosphotidate, n-C12:0), EC 3.1.1.5
   2-dodecanoyl-sn-glycerol 3-phosphate + H2O -> laurate + Glycerol 3-phosphate + 2 H+  (cytosol)
   Genes: ERR2221364.contigs.RAST.CDS.2485
   MetaNetX MNXR69347

165. Lysophospholipase L2 (2-acylglycerophosphotidate, n-C14:0), EC 3.1.1.5
   2-tetradecanoyl-sn-glycerol 3-phosphate + H2O -> Glycerol 3-phosphate + 2 H+ + tetradecanoate (n-C14:0)  (cytosol)
   Genes: ERR2221364.contigs.RAST.CDS.2485
   MetaNetX MNXR69348

166. Lysophospholipase L2 (2-acylglycerophosphotidate, n-C14:1), EC 3.1.1.5
   2-tetradec-7-enoyl-sn-glycerol 3-phosphate + H2O -> Glycerol 3-phosphate + 2 H+ + tetradecenoate (n-C14:1)  (cytosol)
   Genes: ERR2221364.contigs.RAST.CDS.2485
   MetaNetX MNXR69349

167. Lysophospholipase L2 (2-acylglycerophosphotidate, n-C16:0), EC 3.1.1.5
   2-hexadecanoyl-sn-glycerol 3-phosphate + H2O -> Glycerol 3-phosphate + 2 H+ + Hexadecanoate (n-C16:0)  (cytosol)
   Genes: ERR2221364.contigs.RAST.CDS.2485
   MetaNetX MNXR83224

168. Lysophospholipase L2 (2-acylglycerophosphotidate, n-C16:1), EC 3.1.1.5
   2-hexadec-9-enoyl-sn-glycerol 3-phosphate + H2O -> Glycerol 3-phosphate + 2 H+ + Hexadecenoate (n-C16:1)  (cytosol)
   Genes: ERR2221364.contigs.RAST.CDS.2485
   MetaNetX MNXR80385

169. Lysophospholipase L2 (2-acylglycerophosphotidate, n-C18:0), EC 3.1.1.5
   2-octadecanoyl-sn-glycerol 3-phosphate + H2O -> Glycerol 3-phosphate + 2 H+ + octadecanoate (n-C18:0)  (cytosol)
   Genes: ERR2221364.contigs.RAST.CDS.2485
   MetaNetX MNXR83225

170. Lysophospholipase L2 (2-acylglycerophosphotidate, n-C18:1), EC 3.1.1.5
   2-octadec-11-enoyl-sn-glycerol 3-phosphate + H2O -> Glycerol 3-phosphate + 2 H+ + octadecenoate (n-C18:1)  (cytosol)
   Genes: ERR2221364.contigs.RAST.CDS.2485
   MetaNetX MNXR69352

171. Lysophospholipase L2 (2-acylglycerophosphoethanolamine, n-C12:0), EC 3.1.1.5
   2-Acyl-sn-glycero-3-phosphoethanolamine (n-C12:0) + H2O -> laurate + sn-Glycero-3-phosphoethanolamine + H+  (cytosol)
   Genes: ERR2221364.contigs.RAST.CDS.2485
   MetaNetX MNXR94217

172. Lysophospholipase L2 (2-acylglycerophosphoethanolamine, n-C14:0), EC 3.1.1.5
   2-Acyl-sn-glycero-3-phosphoethanolamine (n-C14:0) + H2O -> sn-Glycero-3-phosphoethanolamine + H+ + tetradecanoate (n-C14:0)  (cytosol)
   Genes: ERR2221364.contigs.RAST.CDS.2485
   MetaNetX MNXR3312

173. Lysophospholipase L2 (2-acylglycerophosphoethanolamine, n-C14:1), EC 3.1.1.5
   2-Acyl-sn-glycero-3-phosphoethanolamine (n-C14:1) + H2O -> sn-Glycero-3-phosphoethanolamine + H+ + tetradecenoate (n-C14:1)  (cytosol)
   Genes: ERR2221364.contigs.RAST.CDS.2485
   MetaNetX MNXR94218

174. Lysophospholipase L2 (2-acylglycerophosphoethanolamine, n-C16:0), EC 3.1.1.5
   2-Acyl-sn-glycero-3-phosphoethanolamine (n-C16:0) + H2O -> sn-Glycero-3-phosphoethanolamine + H+ + Hexadecanoate (n-C16:0)  (cytosol)
   Genes: ERR2221364.contigs.RAST.CDS.2485
   MetaNetX MNXR69370

175. Lysophospholipase L2 (2-acylglycerophosphoethanolamine, n-C16:1), EC 3.1.1.5
   2-Acyl-sn-glycero-3-phosphoethanolamine (n-C16:1) + H2O -> sn-Glycero-3-phosphoethanolamine + H+ + Hexadecenoate (n-C16:1)  (cytosol)
   Genes: ERR2221364.contigs.RAST.CDS.2485
   MetaNetX MNXR94219

176. Lysophospholipase L2 (2-acylglycerophosphoethanolamine, n-C18:0), EC 3.1.1.5
   2-Acyl-sn-glycero-3-phosphoethanolamine (n-C18:0) + H2O -> sn-Glycero-3-phosphoethanolamine + H+ + octadecanoate (n-C18:0)  (cytosol)
   Genes: ERR2221364.contigs.RAST.CDS.2485
   MetaNetX MNXR69371

177. Lysophospholipase L2 (2-acylglycerophosphoethanolamine, n-C18:1), EC 3.1.1.5
   2-Acyl-sn-glycero-3-phosphoethanolamine (n-C18:1) + H2O -> sn-Glycero-3-phosphoethanolamine + H+ + octadecenoate (n-C18:1)  (cytosol)
   Genes: ERR2221364.contigs.RAST.CDS.2485
   MetaNetX MNXR94220

178. Lysophospholipase L2 (2-acylglycerophosphoglycerol, n-C12:0), EC 3.1.1.5
   2-Acyl-sn-glycero-3-phosphoglycerol (n-C12:0) + H2O -> laurate + Glycerophosphoglycerol + H+  (cytosol)
   Genes: ERR2221364.contigs.RAST.CDS.2485
   MetaNetX MNXR94221

179. Lysophospholipase L2 (2-acylglycerophosphoglycerol, n-C14:0), EC 3.1.1.5
   2-Acyl-sn-glycero-3-phosphoglycerol (n-C14:0) + H2O -> Glycerophosphoglycerol + H+ + tetradecanoate (n-C14:0)  (cytosol)
   Genes: ERR2221364.contigs.RAST.CDS.2485
   MetaNetX MNXR94222

180. Lysophospholipase L2 (2-acylglycerophosphoglycerol, n-C14:1), EC 3.1.1.5
   2-Acyl-sn-glycero-3-phosphoglycerol (n-C14:1) + H2O -> Glycerophosphoglycerol + H+ + tetradecenoate (n-C14:1)  (cytosol)
   Genes: ERR2221364.contigs.RAST.CDS.2485
   MetaNetX MNXR94223

181. Lysophospholipase L2 (2-acylglycerophosphoglycerol, n-C16:0), EC 3.1.1.5
   2-Acyl-sn-glycero-3-phosphoglycerol (n-C16:0) + H2O -> Glycerophosphoglycerol + H+ + Hexadecanoate (n-C16:0)  (cytosol)
   Genes: ERR2221364.contigs.RAST.CDS.2485
   MetaNetX MNXR94224

182. Lysophospholipase L2 (2-acylglycerophosphoglycerol, n-C16:1), EC 3.1.1.5
   2-Acyl-sn-glycero-3-phosphoglycerol (n-C16:1) + H2O -> Glycerophosphoglycerol + H+ + Hexadecenoate (n-C16:1)  (cytosol)
   Genes: ERR2221364.contigs.RAST.CDS.2485
   MetaNetX MNXR94225

183. Lysophospholipase L2 (2-acylglycerophosphoglycerol, n-C18:0), EC 3.1.1.5
   2-Acyl-sn-glycero-3-phosphoglycerol (n-C18:0) + H2O -> Glycerophosphoglycerol + H+ + octadecanoate (n-C18:0)  (cytosol)
   Genes: ERR2221364.contigs.RAST.CDS.2485
   MetaNetX MNXR94226

184. Lysophospholipase L2 (2-acylglycerophosphoglycerol, n-C18:1), EC 3.1.1.5
   2-Acyl-sn-glycero-3-phosphoglycerol (n-C18:1) + H2O -> Glycerophosphoglycerol + H+ + octadecenoate (n-C18:1)  (cytosol)
   Genes: ERR2221364.contigs.RAST.CDS.2485
   MetaNetX MNXR94227